Urea cycle in Escherichia coli PA8
Subsystem of AGORA2 Escherichia coli PA8, a genome-scale metabolic model of Escherichia coli PA8, version 2.01. It holds 7 reactions and 10 genes.

1. N-acetylglutamate synthase, EC 2.3.1.1
   Acetyl-CoA + L-glutamate → N-acetyl-L-glutamate(2-) + Coenzyme A + proton  (cytosol)
   Genes: 1005492.3.3842_1.peg

2. Acetylornithine deacetylase, reversible, EC 3.5.1.14, 3.5.1.16
   N(2)-acetyl-L-ornithine + Water ⇌ Acetate + Ornithine  (cytosol)
   Genes: 1005492.3.1985.peg or 1005492.3.2380_10.peg or 1005492.3.3674.peg or 1005492.3.4369.peg

3. ornithine carbamoyltransferase, EC 2.1.3.3
   Carbamoyl phosphate + Ornithine ⇌ L-citrulline + proton + hydrogenphosphate  (cytosol)
   Genes: 1005492.3.5329_21.peg

4. Ornithine Decarboxylase, EC 4.1.1.17
   proton + Ornithine → Carbon dioxide + Putrescine  (cytosol)
   Genes: ECPA8_RS18830 or ECPA8_RS05965

5. Spermidine Synthase, EC 2.5.1.16
   S-Adenosylmethioninamine + Putrescine → 5-Methylthioadenosine + proton + Spermidine  (cytosol)
   Genes: ECPA8_RS21735

6. N-acetyl-g-glutamyl-phosphate reductase, EC 1.2.1.38
   2-acetamido-5-oxopentanoate + Nicotinamide adenine dinucleotide phosphate + hydrogenphosphate ⇌ N-acetyl-L-gamma-glutamyl phosphate(3-) + proton + Nicotinamide adenine dinucleotide phosphate - reduced  (cytosol)
   Genes: 1005492.3.4322.peg

7. L-Glutamate 5-Semialdehyde Dehydratase (Spontaneous)
   L-Glutamate 5-semialdehyde → 1-Pyrroline-5-carboxylate + Water + proton  (cytosol)